Nucleotide Salvage Pathway in an organism or community that the file does not name
Subsystem of AspWSBS2006 (maureencarey/paradigm), a genome-scale metabolic model of an organism or community that the file does not name. It holds 41 reactions and 19 genes.
The model file names no subsystems; reactions are grouped by the subsystem or pathway that their identifiers have in BiGG, VMH, KEGG or MetaCyc, so a group may be only a fragment of its pathway.

1. Adenosine kinase, EC 2.7.1.20, 2.7.1.74
   Adenosine + ATP => ADP + AMP + H+  (cytosol)
   Genes: A8A55_1576-t41_1-p1

2. Ribonucleoside triphosphate reductase  ATP, EC 1.17.4.2
   ATP + Reduced thioredoxin => DATP + H2O + Oxidized thioredoxin  (cytosol)
   Genes: A8A55_0301-t41_1-p1

3. Ribonucleoside triphosphate reductase  GTP, EC 1.17.4.2
   GTP + Reduced thioredoxin => DGTP + H2O + Oxidized thioredoxin  (cytosol)
   Genes: A8A55_0301-t41_1-p1

4. Deoxyadenylate kinase, EC 2.7.4.11, 2.7.4.3, 2.7.4.13
   ATP + DAMP => ADP + DADP  (cytosol)
   Genes: (A8A55_1576-t41_1-p1 and A8A55_1576-t41_1-p1) or A8A55_0271-t41_1-p1 or A8A55_1183-t41_1-p1 or A8A55_1184-t41_1-p1 or A8A55_1337-t41_1-p1 or A8A55_1576-t41_1-p1

5. Nucleoside-diphosphate kinase (ATP:dADP), EC 2.7.4.6
   ATP + DADP => ADP + DATP  (cytosol)
   Genes: A8A55_1437-t41_1-p1 or A8A55_1576-t41_1-p1

6. Nucleoside-triphosphatase (GTP), EC 3.6.1.5, 3.6.5.1, 3.6.5.3, 3.6.5.6, 3.6.5.2, 3.6.5.4, 3.6.1.15, 3.6.5.5
   GTP + H2O => GDP + H+ + Phosphate  (cytosol)
   Genes: A8A55_1870-t41_1-p1

7. Adentylate kinase (GTP), EC 2.7.4.10, 2.7.4.4
   AMP + GTP => ADP + GDP  (cytosol)
   Genes: A8A55_1576-t41_1-p1

8. Adenylate cyclase, EC 4.6.1.1
   ATP => CAMP + Diphosphate  (cytosol)
   Genes: A8A55_0573-t41_1-p1

9. Ap4A synthetase, EC 2.7.7
   2 ATP + H+ => P1,P4-Bis(5'-adenosyl) tetraphosphate + Diphosphate  (cytosol)
   Genes: A8A55_0774-t41_1-p1

10. Ap4A hydrolase, EC 3.6.1.41
   P1,P4-Bis(5'-adenosyl) tetraphosphate + H2O => 2 ADP + 2 H+  (cytosol)
   Genes: A8A55_0060-t41_1-p1

11. Cytosine deaminase, EC 3.5.4.1
   Cytosine + H2O + H+ => Ammonium + Uracil  (cytosol)
   Genes: A8A55_1657-t41_1-p1

12. Deoxyguanylate kinase (dGMP:ATP), EC 2.7.4.13, 2.7.4.12, 2.7.4.8
   ATP + DGMP => ADP + DGDP  (cytosol)
   Genes: A8A55_1183-t41_1-p1 or A8A55_1562-t41_1-p1

13. Nucleoside-diphosphate kinase (ATP:dGDP), EC 2.7.4.6
   ATP + DGDP => ADP + DGTP  (cytosol)
   Genes: A8A55_1437-t41_1-p1 or A8A55_1576-t41_1-p1

14. Nucleoside-diphosphate kinase (ATP:GDP), EC 2.7.4.6
   ATP + GDP => ADP + GTP  (cytosol)
   Genes: A8A55_1437-t41_1-p1 or A8A55_1576-t41_1-p1

15. Nucleoside-diphosphate kinase (ATP:UDP), EC 2.7.4.6
   ATP + UDP => ADP + UTP  (cytosol)
   Genes: A8A55_1437-t41_1-p1 or A8A55_1576-t41_1-p1

16. Ribonucleoside triphosphate reductase  UTP, EC 1.17.4.2
   Reduced thioredoxin + UTP => DUTP + H2O + Oxidized thioredoxin  (cytosol)
   Genes: A8A55_0301-t41_1-p1

17. DUTP diphosphatase, EC 3.6.1.23, 3.6.1.9, 3.6.1.-
   DUTP + H2O => DUMP + H+ + Diphosphate  (cytosol)
   Genes: A8A55_2862-t41_1-p1

18. Uridylate kinase (dUMP), EC 2.7.4.9, 2.7.4.13, 2.7.4.4
   ATP + DUMP => ADP + DUDP  (cytosol)
   Genes: A8A55_0469-t41_1-p1

19. Nucleoside-diphosphate kinase (ATP:dUDP), EC 2.7.4.6
   ATP + DUDP => ADP + DUTP  (cytosol)
   Genes: A8A55_1437-t41_1-p1 or A8A55_1576-t41_1-p1

20. Thymidylate synthase, EC 2.1.1.45
   DUMP + 5,10-Methylenetetrahydrofolate => 7,8-Dihydrofolate + DTMP  (cytosol)
   Genes: A8A55_0867-t41_1-p1

21. DTMP kinase, EC 2.7.4.9, 2.7.4.13, 2.7.4.12
   ATP + DTMP => ADP + DTDP  (cytosol)
   Genes: A8A55_0469-t41_1-p1

22. Nucleoside-diphosphate kinase (ATP:dTDP), EC 2.7.4.6
   ATP + DTDP => ADP + DTTP  (cytosol)
   Genes: A8A55_1437-t41_1-p1 or A8A55_1576-t41_1-p1

23. Ribonucleoside-diphosphate reductase (GDP), EC 1.17.4.1
   GDP + Reduced thioredoxin => DGDP + H2O + Oxidized thioredoxin  (cytosol)
   Genes: (A8A55_0023-t41_1-p1 and A8A55_0301-t41_1-p1 and A8A55_0773-t41_1-p1) or (A8A55_0023-t41_1-p1 and A8A55_0773-t41_1-p1) or (A8A55_0301-t41_1-p1 and A8A55_0773-t41_1-p1) or A8A55_0301-t41_1-p1 or A8A55_0773-t41_1-p1

24. Nucleoside diphosphatase  GDP, EC 3.6.1.42, 3.6.1.5, 3.6.1.6
   GDP + H2O => GMP + H+ + Phosphate  (cytosol)
   Genes: A8A55_1870-t41_1-p1

25. Guanylate kinase (GMP:ATP), EC 2.7.4.8
   ATP + GMP => ADP + GDP  (cytosol)
   Genes: A8A55_1183-t41_1-p1 or A8A55_1562-t41_1-p1

26. Adenylate kinase, EC 2.7.4.3
   AMP + ATP => 2 ADP  (cytosol)
   Genes: A8A55_0271-t41_1-p1 or A8A55_1183-t41_1-p1 or A8A55_1184-t41_1-p1 or A8A55_1576-t41_1-p1

27. Adentylate kinase (ITP)
   AMP + ITP => ADP + IDP  (cytosol)
   Genes: A8A55_1576-t41_1-p1

28. Cytidylate kinase (CMP), EC 2.7.4.25, 2.7.4.14
   ATP + CMP => ADP + CDP  (cytosol)
   Genes: A8A55_1183-t41_1-p1

29. Nucleoside-diphosphate kinase (ATP:CDP), EC 2.7.4.6
   ATP + CDP => ADP + CTP  (cytosol)
   Genes: A8A55_1437-t41_1-p1 or A8A55_1576-t41_1-p1

30. Ribonucleoside triphosphate reductase  CTP, EC 1.17.4.2
   CTP + Reduced thioredoxin => DCTP + H2O + Oxidized thioredoxin  (cytosol)
   Genes: A8A55_0301-t41_1-p1

31. Nucleoside-triphosphatase (CTP), EC 3.6.1.5, 3.6.1.15
   CTP + H2O => CDP + H+ + Phosphate  (cytosol)
   Genes: A8A55_1870-t41_1-p1

32. Ribonucleoside-diphosphate reductase (CDP), EC 1.17.4.1
   CDP + Reduced thioredoxin => DCDP + H2O + Oxidized thioredoxin  (cytosol)
   Genes: (A8A55_0023-t41_1-p1 and A8A55_0301-t41_1-p1 and A8A55_0773-t41_1-p1) or (A8A55_0023-t41_1-p1 and A8A55_0773-t41_1-p1) or (A8A55_0301-t41_1-p1 and A8A55_0773-t41_1-p1) or A8A55_0301-t41_1-p1 or A8A55_0773-t41_1-p1

33. Nucleoside-diphosphate kinase (ATP:dCDP), EC 2.7.4.6
   ATP + DCDP => ADP + DCTP  (cytosol)
   Genes: A8A55_1437-t41_1-p1 or A8A55_1576-t41_1-p1

34. CDP phosphohydrolase, EC 3.6.1.5, 3.6.1.6
   CDP + H2O => CMP + H+ + Phosphate  (cytosol)
   Genes: A8A55_1870-t41_1-p1

35. Cytidylate kinase (dCMP), EC 2.7.4.25, 2.7.4.13, 2.7.4.14
   ATP + DCMP => ADP + DCDP  (cytosol)
   Genes: A8A55_1183-t41_1-p1

36. Ribonucleoside-diphosphate reductase (ADP), EC 1.17.4.1
   ADP + Reduced thioredoxin => DADP + H2O + Oxidized thioredoxin  (cytosol)
   Genes: (A8A55_0023-t41_1-p1 and A8A55_0301-t41_1-p1 and A8A55_0773-t41_1-p1) or (A8A55_0023-t41_1-p1 and A8A55_0773-t41_1-p1) or (A8A55_0301-t41_1-p1 and A8A55_0773-t41_1-p1) or A8A55_0301-t41_1-p1 or A8A55_0773-t41_1-p1

37. Ribonucleoside-diphosphate reductase (UDP), EC 1.17.4.1
   Reduced thioredoxin + UDP => DUDP + H2O + Oxidized thioredoxin  (cytosol)
   Genes: (A8A55_0023-t41_1-p1 and A8A55_0301-t41_1-p1 and A8A55_0773-t41_1-p1) or (A8A55_0023-t41_1-p1 and A8A55_0773-t41_1-p1) or (A8A55_0301-t41_1-p1 and A8A55_0773-t41_1-p1) or A8A55_0301-t41_1-p1 or A8A55_0773-t41_1-p1

38. Nucleoside diphosphatase  ADP, EC 3.6.1.5
   ADP + H2O => AMP + H+ + Phosphate  (cytosol)
   Genes: A8A55_1870-t41_1-p1

39. Nucleoside diphosphatase  UDP, EC 3.6.1.5, 3.6.1.6
   H2O + UDP => H+ + Phosphate + UMP  (cytosol)
   Genes: A8A55_1870-t41_1-p1

40. UMP kinase, EC 2.7.4.22, 2.7.4.14, 2.7.4.4
   ATP + UMP => ADP + UDP  (cytosol)
   Genes: A8A55_1183-t41_1-p1

41. Pyruvate kinase(3), EC 2.7.1.40
   GDP + H+ + Phosphoenolpyruvate => GTP + Pyruvate  (cytosol)
   Genes: A8A55_0949-t41_1-p1

Genes: A8A55_1576-t41_1-p1, A8A55_2862-t41_1-p1, A8A55_1437-t41_1-p1, A8A55_0023-t41_1-p1, A8A55_0301-t41_1-p1, A8A55_0773-t41_1-p1, A8A55_1870-t41_1-p1, A8A55_0271-t41_1-p1, A8A55_1183-t41_1-p1, A8A55_1184-t41_1-p1, A8A55_1337-t41_1-p1, A8A55_1562-t41_1-p1, A8A55_0573-t41_1-p1, A8A55_0774-t41_1-p1, A8A55_1657-t41_1-p1, A8A55_0469-t41_1-p1, A8A55_0060-t41_1-p1, A8A55_0867-t41_1-p1, A8A55_0949-t41_1-p1